Histidine metabolism in Alteromonas macleodii
Subsystem of GEM-MIT1002_Prokka_SEED_model (C-CoMP-STC/GEM-mit1002), a genome-scale metabolic model of Alteromonas macleodii. It holds 13 reactions and 16 genes.
The model file names no subsystems; reactions are grouped by the subsystem or pathway that their identifiers have in BiGG, VMH, KEGG or MetaCyc, so a group may be only a fragment of its pathway.

1. 5-Amino-2-oxopentanoate:2-oxoglutarate aminotransferase (rxn02320_c0), EC 2.6.1.9
   2-Oxoglutarate + L-histidinol-phosphate <=> L-Glutamate + imidazole acetol-phosphate  (cytosol_0)
   Genes: MIT1002_02634 or MIT1002_02346 or MIT1002_03353

2. N-Formimino-L-glutamate formiminohydrolase (rxn01639_c0), EC 3.5.3.8
   L-Glutamate + Formamide => H2O + N-Formimino-L-glutamate  (cytosol_0)
   Genes: MIT1002_00901

3. N carbamyl L glutamate amidohydrolase (rxn00188_c0), EC 3.5.1.87
   CO2 + NH3 + L-Glutamate <=> H2O + 2 H+ + N-Carbamyl-L-glutamate  (cytosol_0)
   Genes: MIT1002_01591

4. 1 5 phospho D ribosyl ATP diphosphate phospho alpha D ribosyl transferase (rxn00789_c0), EC 2.4.2.17
   ATP + PRPP => PPi + H+ + Phosphoribosyl-ATP  (cytosol_0)
   Genes: MIT1002_02632

5. L-Histidinol:NAD+ oxidoreductase (rxn02159_c0), EC 1.1.1.23
   NAD + L-Histidinol <=> NADH + H+ + L-Histidinal  (cytosol_0)
   Genes: MIT1002_02633

6. L-Histidinal:NAD+ oxidoreductase (rxn00863_c0), EC 1.1.1.23
   H2O + NAD + L-Histidinal => NADH + 2 H+ + L-Histidine  (cytosol_0)
   Genes: MIT1002_02633

7. L histidine ammonia lyase urocanate forming (rxn00867_c0), EC 4.3.1.3
   L-Histidine => NH3 + Urocanate  (cytosol_0)
   Genes: MIT1002_00905

8. 4,5-Dihydro-4-oxo-5-imidazolepropanoate hydro-lyase (rxn02085_c0), EC 4.2.1.49
   H+ + 4-Imidazolone-5-propanoate <=> H2O + Urocanate  (cytosol_0)
   Genes: MIT1002_00904

9. 1-(5-phospho-D-ribosyl)-AMP 1,6-hydrolase (rxn02835_c0), EC 3.5.4.19
   H2O + Phosphoribosyl-AMP <=> phosphoribosylformiminoaicar-phosphate  (cytosol_0)
   Genes: MIT1002_02639

10. N 5 Phospho D ribosylformimino 5 amino 1 5 phospho D ribosyl 4 imidazolecarboxamide ketol isomerase (rxn03175_c0), EC 5.3.1.16
   H+ + phosphoribosylformiminoaicar-phosphate <=> phosphoribulosylformimino-AICAR-phosphate  (cytosol_0)
   Genes: MIT1002_02637

11. Imidazole-glycerol-3-phosphate synthase (rxn03135_c0), EC 2.4.2.-, 4.1.3.-, 4.3.2.10
   L-Glutamine + phosphoribulosylformimino-AICAR-phosphate => L-Glutamate + 2 H+ + D-erythro-imidazol-glycerol-phosphate + AICAR  (cytosol_0)
   Genes: MIT1002_01061 or MIT1002_02638 or MIT1002_02636

12. 4-imidazolone-5-propanoate amidohydrolase (rxn01642_c0), EC 3.5.2.7
   H2O + H+ + 4-Imidazolone-5-propanoate => N-Formimino-L-glutamate  (cytosol_0)
   Genes: MIT1002_00902

13. N-Formyl-L-aspartate amidohydrolase (rxn00376_c0), EC 3.5.1.15, 3.5.1.8
   H2O + N-Formyl-L-aspartate <=> L-Aspartate + Formate  (cytosol_0)
   Genes: MIT1002_03015